Purine synthesis in Staphylococcus aureus subsp aureus Mu50 omega
Subsystem of AGORA2 Staphylococcus aureus subsp aureus Mu50 omega, a genome-scale metabolic model of Staphylococcus aureus subsp aureus Mu50 omega, version 2.01. It holds 11 reactions and 11 genes.

reaction | equation | compartment | EC | gene rule | PMID
ADSL1r: adenylsuccinate lyase | N6-(1,2-Dicarboxyethyl)-AMP ⇌ AMP + Fumarate | cytosol | 4.3.2.2 | C59_RS10480 | -
ADSL2r: adenylosuccinate lyase | (S)-2-[5-Amino-1-(5-phospho-D-ribosyl)imidazole-4-carboxamido]succinate ⇌ 5-Amino-1-(5-Phospho-D-ribosyl)imidazole-4-carboxamide + Fumarate | cytosol | 4.3.2.2 | C59_RS10480 | -
AICART: Phosphoribosylaminoimidazolecarboxamide Formyltransferase | 10-Formyltetrahydrofolate + 5-Amino-1-(5-Phospho-D-ribosyl)imidazole-4-carboxamide ⇌ 5-Formamido-1-(5-phospho-D-ribosyl)imidazole-4-carboxamide + 5,6,7,8-Tetrahydrofolate | cytosol | 2.1.2.3 | 585891.3.1098_12.peg | -
IMPC: IMP Cyclohydrolase | H2O + IMP ⇌ 5-Formamido-1-(5-phospho-D-ribosyl)imidazole-4-carboxamide | cytosol | 2.1.2.3, 3.5.4.10 | 585891.3.1098_12.peg | -
GLUPRT: Glutamine Phosphoribosyldiphosphate Amidotransferase | L-glutamine + H2O + 5-Phospho-alpha-D-ribose 1-diphosphate → L-glutamate + Diphosphate + 5-Phospho-beta-D-ribosylamine | cytosol | 2.4.2.14 | 585891.3.1095.peg | -
PRAGS: phosphoribosylglycinamide synthetase | ATP + Glycine + 5-Phospho-beta-D-ribosylamine → ADP + N1-(5-Phospho-D-ribosyl)glycinamide + H+ + phosphate | cytosol | 6.3.4.13 | 585891.3.1099.peg | -
GARFTi: phosphoribosylglycinamide formyltransferase, irreversible | 10-Formyltetrahydrofolate + N1-(5-Phospho-D-ribosyl)glycinamide → N2-Formyl-N1-(5-phospho-D-ribosyl)glycinamide + H+ + 5,6,7,8-Tetrahydrofolate | cytosol | 2.1.2.2 | 585891.3.1097_3.peg | -
PRFGS: Phosphoribosylformylglycinamidine Synthase | ATP + N2-Formyl-N1-(5-phospho-D-ribosyl)glycinamide + L-glutamine + H2O → ADP + 2-(Formamido)-N1-(5-phospho-D-ribosyl)acetamidine + L-glutamate + H+ + phosphate | cytosol | 6.3.5.3 | 585891.3.1092_7.peg or 585891.3.1093_6.peg or 585891.3.1094_5.peg | -
PRAIS: phosphoribosylaminoimidazole synthase | ATP + 2-(Formamido)-N1-(5-phospho-D-ribosyl)acetamidine → ADP + 5-amino-1-(5-phospho-D-ribosyl)imidazole + 2 H+ + phosphate | cytosol | 6.3.3.1 | 585891.3.1096_8.peg | -
AIRC4: Phosphoribosylaminoimidazole carboxylase | 5-amino-1-(5-phospho-D-ribosyl)imidazole + ATP + Bicarbonate → 5-amino-1-(5-phospho-D-ribosyl)imidazole-4-carboxylate + ADP + H+ + phosphate | cytosol | 4.1.1.21 | 585891.3.1090_15.peg | -
PRASCSi: phosphoribosylaminoimidazolesuccinocarboxamide synthase | 5-amino-1-(5-phospho-D-ribosyl)imidazole-4-carboxylate + L-aspartate + ATP → (S)-2-[5-Amino-1-(5-phospho-D-ribosyl)imidazole-4-carboxamido]succinate + ADP + H+ + phosphate | cytosol | 6.3.2.6 | 585891.3.1091_10.peg | -

Genes: C59_RS10480, 585891.3.1098_12.peg, 585891.3.1090_15.peg, 585891.3.1097_3.peg, 585891.3.1095.peg, 585891.3.1099.peg, 585891.3.1096_8.peg, 585891.3.1091_10.peg, 585891.3.1092_7.peg, 585891.3.1093_6.peg, 585891.3.1094_5.peg